562.0 (lanl/friendlyNets): Glycolysis / Gluconeogenesis
Organism: Escherichia coli
19 reactions and 35 genes.
The model file names no subsystems; reactions are grouped by the subsystem or pathway that their identifiers have in BiGG, VMH, KEGG or MetaCyc, so a group may be only a fragment of its pathway.

1. ATP:oxaloacetate carboxy-lyase (transphosphorylating;phosphoenolpyruvate-forming) (rxn00247_c0), EC 4.1.1.49
   ATP + Oxaloacetate -> CO2 + Phosphoenolpyruvate + ADP  (cytosol)
   Genes: MCZ6947000.1

2. 2-phospho-D-glycerate hydro-lyase (phosphoenolpyruvate-forming) (rxn00459_c0), EC 4.2.1.11
   2-Phospho-D-glycerate <-> H2O + Phosphoenolpyruvate  (cytosol)
   Genes: MCZ6946369.1

3. Salicin 6-phosphate glucohydrolase (rxn03482_c0), EC 3.2.1.86
   H2O + Salicin-6P -> beta-D-Glucose 6-phosphate + Saligenin  (cytosol)
   Genes: MCZ6946310.1 or MCZ6946507.1

4. beta-D-Glucose 6-phosphate ketol-isomerase (rxn02380_c0), EC 5.3.1.9
   beta-D-Glucose 6-phosphate <-> D-fructose-6-phosphate  (cytosol)
   Genes: MCZ6947667.1

5. D-Glyceraldehyde-3-phosphate:NAD+ oxidoreductase(phosphorylating) (rxn00781_c0), EC 1.2.1.12, 1.2.1.59
   NAD + Phosphate + Glyceraldehyde3-phosphate <-> 1,3-Bisphospho-D-glycerate + NADH + H+  (cytosol)
   Genes: MCZ6945389.1 or MCZ6949406.1

6. ATP:3-phospho-D-glycerate 1-phosphotransferase (rxn01100_c0), EC 2.7.2.3
   ATP + 3-Phosphoglycerate <-> ADP + 1,3-Bisphospho-D-glycerate  (cytosol)
   Genes: MCZ6946533.1

7. (S)-Lactate:NAD+ oxidoreductase (rxn00499_c0), EC 1.1.1.27
   NAD + L-Lactate <-> NADH + Pyruvate + H+  (cytosol)
   Genes: MCZ6947240.1

8. ATP:pyruvate 2-O-phosphotransferase (rxn00148_c0), EC 2.7.1.40
   ATP + Pyruvate -> ADP + Phosphoenolpyruvate + H+  (cytosol)
   Genes: MCZ6945286.1 or MCZ6945470.1

9. pyruvate:thiamin diphosphate acetaldehydetransferase (decarboxylating) (rxn00011_c0), EC 1.2.4.1, 2.2.1.6, 4.1.1.1
   Pyruvate + TPP + H+ -> CO2 + 2-Hydroxyethyl-ThPP  (cytosol)
   Genes: ((MCZ6947417.1 or MCZ6947321.1 or MCZ6948076.1) and (MCZ6947416.1 or MCZ6948075.1 or MCZ6947322.1)) or MCZ6948111.1

10. 2-(alpha-Hydroxyethyl)thiamine diphosphate:lipoamide (rxn02342_c0), EC 1.2.4.1
   Lipoamide + 2-Hydroxyethyl-ThPP <-> TPP + S-Acetyldihydrolipoamide  (cytosol)
   Genes: MCZ6948111.1

11. acetyl-CoA:enzyme N6-(dihydrolipoyl)lysine S-acetyltransferase (rxn01871_c0), EC 2.3.1.12
   Acetyl-CoA + Dihydrolipoamide <-> CoA + S-Acetyldihydrolipoamide  (cytosol)
   Genes: MCZ6948112.1

12. D-glyceraldehyde-3-phosphate aldose-ketose-isomerase (rxn00747_c0), EC 5.3.1.1
   Glyceraldehyde3-phosphate <-> Glycerone-phosphate  (cytosol)
   Genes: MCZ6947565.1

13. Arbutin 6-phosphate glucohydrolase (rxn03481_c0), EC 3.2.1.86
   H2O + Arbutin-6P -> Quinol + beta-D-Glucose 6-phosphate  (cytosol)
   Genes: MCZ6946310.1 or MCZ6946507.1

14. 2-Phospho-D-glycerate 2,3-phosphomutase (rxn01106_c0), EC 5.4.2.1, 5.4.2.11, 5.4.2.12
   2-Phospho-D-glycerate <-> 3-Phosphoglycerate  (cytosol)
   Genes: MCZ6947999.1 or MCZ6948784.1 or MCZ6947247.1

15. Ethanol:NAD+ oxidoreductase (rxn00543_c0), EC 1.1.1.1, 1.1.1.71
   Ethanol + NAD <-> NADH + H+ + Acetaldehyde  (cytosol)
   Genes: MCZ6947903.1 or MCZ6948383.1 or MCZ6949272.1 or MCZ6945083.1 or MCZ6947220.1

16. Acetaldehyde:NADP+ oxidoreductase (rxn00507_c0), EC 1.2.1.3, 1.2.1.4, 1.2.1.5
   H2O + NADP + Acetaldehyde <-> NADPH + Acetate + 2 H+  (cytosol)
   Genes: MCZ6946638.1 or MCZ6946632.1 or MCZ6947219.1 or MCZ6948556.1

17. Acetate:CoA ligase (AMP-forming) (rxn00175_c0), EC 6.2.1.1
   ATP + CoA + Acetate -> PPi + AMP + Acetyl-CoA + H+  (cytosol)
   Genes: MCZ6947711.1

18. alpha-D-Glucose 1-phosphate 1,6-phosphomutase (rxn00704_c0), EC 5.4.2.2, 5.4.2.5
   Glucose-1-phosphate <-> D-glucose-6-phosphate  (cytosol)
   Genes: MCZ6948709.1

19. D-glucose 1-epimerase (rxn01171_c0), EC 5.1.3.3
   D-Glucose <-> beta-D-Glucose  (cytosol)
   Genes: MCZ6948785.1